A KEGG organism pathway
Organism: Yersinia pseudotuberculosis IP 32953 (serotype I) (Prokaryotes > Bacteria > Enterobacteria > Yersinia)
Derived from the reference map by orthology, which does not show that the pathway is active here.

[Genes]
16S_rRNA: 16S ribosomal RNA [K01977]
YPTB_RNA_102: 16SrRNA [K01977]
YPTB_RNA_105: 16S ribosomal RNA [K01977]
YPTB_RNA_110: 16S ribosomal RNA [K01977]
YPTB_RNA_93: 16S ribosomal RNA [K01977]
YPTB_RNA_96: 16S ribosomal RNA [K01977]
YPTB_RNA_99: 16S ribosomal RNA [K01977]
YPTB_RNA_100: 23S ribosomal RNA [K01980]
YPTB_RNA_103: 23S ribosomal RNA [K01980]
YPTB_RNA_106: 23S ribosomal RNA [K01980]
YPTB_RNA_109: 23S ribosomal RNA [K01980]
YPTB_RNA_112: 23S ribosomal RNA [K01980]
YPTB_RNA_94: 23S ribosomal RNA [K01980]
YPTB_RNA_97: 23S ribosomal RNA [K01980]
YPTB_RNA_101: 5S ribosomal RNA [K01985]
YPTB_RNA_104: 5S ribosomal RNA [K01985]
YPTB_RNA_107: 5S ribosomal RNA [K01985]
YPTB_RNA_108: 5S ribosomal RNA [K01985]
YPTB_RNA_111: 5S ribosomal RNA [K01985]
YPTB_RNA_95: 5S ribosomal RNA [K01985]
YPTB_RNA_98: 5S ribosomal RNA [K01985]
rpsA (YPTB1417): 30S ribosomal protein S1 [K02945]
rpsB (YPTB3003): 30S ribosomal protein S2 [K02967]
rpsC (YPTB3692): 30S ribosomal protein S3 [K02982]
rpsD (YPTB3674): 30S ribosomal protein S4 [K02986]
rpsE (YPTB3681): 30S ribosomal protein S5 [K02988]
rpsF (YPTB0438): 30S ribosomal protein S6 [K02990]
rpsG (YPTB3704): 30S ribosomal protein S7 [K02992]
rpsH (YPTB3684): 30S ribosomal protein S8 [K02994]
rpsI (YPTB3507): 30S ribosomal protein S9 [K02996]
rpS10 (YPTB3699): 30S ribosomal protein S10 [K02946]
rpsK (YPTB3675): 30S ribosomal protein S11 [K02948]
rpsl (YPTB3705): 30S ribosomal protein S12 [K02950]
rpsM (YPTB3676): 30S ribosomal protein S13 [K02952]
rpsN (YPTB3685): 30S ribosomal protein S14 [K02954]
rspO (YPTB0483): 30S ribosomal protein S15 [K02956]
rpsP (YPTB0834): 30S ribosomal subunit protein S16 [K02959]
rpsQ (YPTB3689): 30S ribosomal protein S17 [K02961]
rpsR (YPTB0440): 30S ribosomal protein S18 [K02963]
rpsS (YPTB3694): 30S ribosomal protein S19 [K02965]
rpsT (YPTB0615): 30S ribosomal subunit protein S20 [K02968]
rpsU (YPTB3416): 30S ribosomal protein S21 [K02970]
rplA (YPTB0280): 50S ribosomal protein L1 [K02863]
rplB (YPTB3695): 50S ribosomal protein l2 [K02886]
rplC (YPTB3698): 50S ribosomal protein L3 [K02906]
rplD (YPTB3697): 50S ribosomal protein L4 [K02926]
rplE (YPTB3686): 50S ribosomal protein L5 [K02931]
rplF (YPTB3683): 50S ribosomal protein L6 [K02933]
rplI (YPTB0441): 50S ribosomal protein L9 [K02939]
rplJ (YPTB0281): 50S ribosomal protein L10 [K02864]
rplK (YPTB0279): 50S ribosomal protein L11 [K02867]
rplL (YPTB0282): 50S ribosomal protein L7/L12 [K02935]
rplM (YPTB3508): 50S ribosomal protein L13 [K02871]
rplN (YPTB3688): 50S ribosomal protein L14 [K02874]
rplO (YPTB3679): 50S ribosomal protein L15 [K02876]
rplP (YPTB3691): 50S ribosomal protein L16 [K02878]
rplQ (YPTB3672): 50S ribosomal protein L17 [K02879]
rplR (YPTB3682): 50S ribosomal protein L18 [K02881]
rplS (YPTB0837): 50S ribosomal subunit protein L19 [K02884]
rplT (YPTB2339): 50S ribosomal protein L20 [K02887]
rplU (YPTB0464): 50S ribosomal protein L21 [K02888]
rplV (YPTB3693): 50S ribosomal protein L22 [K02890]
rplW (YPTB3696): 50S ribosomal protein L23 [K02892]
rplX (YPTB3687): 50S ribosomal protein L24 [K02895]
rplY (YPTB1299): 50S ribosomal protein L25 [K02897]
rpmA (YPTB0465): 50S ribosomal protein L27 [K02899]
rpmB (YPTB0047): 50S ribosomal protein L28 [K02902]
rpmC (YPTB3690): 50S ribosomal protein L29 [K02904]
rpmD (YPTB3680): 50S ribosomal protein L30 [K02907]
rpmE (YPTB0102): 50S ribosomal protein L31 [K02909]
ykgM (YPTB0982): putative ribosomal protein L31-like protein [K02909]
rpmF (YPTB2475): 50S ribosomal protein L32 [K02911]
rpmG (YPTB0048): 50S ribosomal protein L33 [K02913]
rpmH (YPTB3945): 50S ribosomal protein L34 [K02914]
rpmI (YPTB2340): 50S ribosomal protein L35 [K02916]
YPTB0981: putative ribosomal protein L36 [K02919]
rpmJ (YPTB3677): 50S ribosomal protein L36 [K02919]

Name of this pathway: Ribosome - Yersinia pseudotuberculosis IP 32953 (serotype I)
KEGG pathway yps03010
Class: Genetic Information Processing > Translation
